One subsystem of 1441379.3 (emmamglass/PATHGENN), a genome-scale metabolic model of Mycoplasmoides pneumoniae M29: 3 reactions and 1 gene.
The model file names no subsystems; reactions are grouped by the subsystem or pathway that their identifiers have in BiGG, VMH, KEGG or MetaCyc, so a group may be only a fragment of its pathway.
Identifiers like dex:HWD60_13890 are KEGG genes, often of other species, which seem to stand in for this genome's matching genes.

1. (S)-3-Hydroxyisobutyryl-CoA hydro-lyase, EC 4.2.1.17
   Methacrylyl-CoA + H2O ⇌ (S)-3-Hydroxyisobutyryl-CoA  (cytosol)
   Genes: dex:HWD60_13890

2. Enoyl-Coa Hydratase, 3-Hydroxyisovaleryl-Coa Forming, EC 4.2.1.17
   Dimethylacryloyl-CoA + H2O ⇌ 3-Hydroxyisovaleryl-CoA  (cytosol)
   Genes: dex:HWD60_13890

3. Unsaturated Acyl-Coa Hydratase, EC 4.2.1.17
   2-methyl-3-hydroxy-butyryl-CoA ⇌ Tiglyl-CoA + H2O  (cytosol)
   Genes: dex:HWD60_13890

Subsystem: Valine, leucine and isoleucine degradation